pair10_40-400REF (csiro/PLUM): Membrane Lipid Metabolism
Organism: Pseudomonas aeruginosa PAO1
5 reactions.
The model file names no subsystems; reactions are grouped by the subsystem or pathway that their identifiers have in BiGG, VMH, KEGG or MetaCyc, so a group may be only a fragment of its pathway.

reaction | equation | compartment | EC | gene rule | PMID
HACD1: 3-hydroxyacyl-CoA dehydrogenase (acetoacetyl-CoA) | Acetoacetyl-CoA + H+ + NADH -> (S)-3-Hydroxybutanoyl-CoA + NAD+ | cytosol | 1.1.1.35 | - | -
HACD3: 3-hydroxyacyl-CoA dehydrogenase (3-oxooctanoyl-CoA) | 3-Oxooctanoyl-CoA + H+ + NADH -> (S)-3-Hydroxyoctanoyl-CoA + NAD+ | cytosol | 1.1.1.211, 1.1.1.35 | - | -
PGPP_EC: Phosphatidylglycerol phosphate phosphatase (Ecoli) | 0.02 Phosphatidylglycerophosphate (Ecoli) + H2O -> 0.02 Phosphatidylglycerol (Ecoli) + Phosphate | cytosol | 3.1.3.27 | - | -
CTECOAI7: 3-cis-2-trans-enoyl-CoA isomerase | Hexadecenoyl-CoA (n-C16:1CoA) -> Trans-Hexadec-2-enoyl-CoA | cytosol | 5.3.3.8 | - | -
ECOAH7: 3-hydroxyacyl-CoA dehydratase (3-hydroxyhexadecanoyl-CoA) | (S)-3-Hydroxyhexadecanoyl-CoA -> H2O + Trans-Hexadec-2-enoyl-CoA | cytosol | 4.2.1.17, 4.2.1.74 | - | -